Phenylalanine metabolism in Liquorilactobacillus capillatus DSM 19910
Subsystem of Lactobacillus capillatus DSM 19910 (Tjmoutinho/Lactobacillus), a genome-scale metabolic model of Liquorilactobacillus capillatus DSM 19910. It holds 3 reactions and 5 genes.
The model file names no subsystems; reactions are grouped by the subsystem or pathway that their identifiers have in BiGG, VMH, KEGG or MetaCyc, so a group may be only a fragment of its pathway.

reaction | equation | compartment | EC | gene rule | PMID
rxn01843_c: 2-phenylacetamide amidohydrolase | H2O + H+ + 2-Phenylacetamide <-> NH3 + PACT | cytosol | 3.5.1.4 | 1423731_._3_._peg_._75 | -
rxn00171_c: acetaldehyde:NAD+ oxidoreductase (CoA-acetylating) | NAD + CoA + Acetaldehyde <-> NADH + Acetyl-CoA + H+ | cytosol | 1.2.1.10 | 1423731_._3_._peg_._1851 | -
rxn00493_c: L-Phenylalanine:2-oxoglutarate aminotransferase | 2-Oxoglutarate + L-Phenylalanine <-> L-Glutamate + Phenylpyruvate | cytosol | 2.6.1.1, 2.6.1.5, 2.6.1.57 | 1423731_._3_._peg_._1048 or 1423731_._3_._peg_._1226 or 1423731_._3_._peg_._603 | -

Genes: 1423731_._3_._peg_._75, 1423731_._3_._peg_._1851, 1423731_._3_._peg_._1048, 1423731_._3_._peg_._1226, 1423731_._3_._peg_._603